Amino sugar and nucleotide sugar metabolism in an organism or community that the file does not name
Subsystem of iCTH665 (maranasgroup/iCTH669), a genome-scale metabolic model of an organism or community that the file does not name. It holds 6 reactions and 7 genes.
The model file names no subsystems; reactions are grouped by the subsystem or pathway that their identifiers have in BiGG, VMH, KEGG or MetaCyc, so a group may be only a fragment of its pathway.

- UDPglucuronate_c <-> UDP-L-iduronate in the cytosol. UDP-glucuronate 5-epimerase (EC 5.1.3.12), encoded by GenBank_NAD__dependent_epimerase/dehydratase_Clo1313_1999 or GenBank_NAD__dependent_epimerase/dehydratase_Clo1313_0892.
- NeuNGc + CTP_c -> CMP-NeuNGc + PPi_c in the cytosol. CTP:N-glycoloylneuraminate cytidylyltransferase (EC 2.7.7.43), encoded by GenBank_acylneuraminate_cytidylyltransferase_Clo1313_0228.
- N Acetyl D glucosamine1 phosphate c + UTP_c + H plus c -> PPi_c + UDP N acetylglucosamine c in the cytosol. UTP:N-acetyl-alpha-D-glucosamine-1-phosphate uridylyltransferase (EC 2.7.7.23), encoded by GenBank_UDP__N__acetylglucosamine_pyrophosphorylase_Clo1313_0217.
- H plus c + NADH_c + UDP N acetylglucosamine enolpyruvate c -> NAD_c + UDP MurNAc c in the cytosol. UDP-N-acetylmuramate:NAD+ oxidoreductase (EC 1.1.1.158), encoded by GenBank_UDP__N__acetylenolpyruvoylglucosamine_reductase_Clo1313_2119.
- H2O_c + 2 NAD_c + UDP N acetyl D galactosamine c <-> 3 H plus c + 2 NADH_c + UDP N acetyl D galactosaminuronic acid c in the cytosol. UDP-N-acetyl-D-galactosamine dehydrogenase (EC 1.1.1.-), encoded by GenBank_nucleotide_sugar_dehydrogenase_Clo1313_3003.
- CDP 4 dehydro 6 deoxy D glucose c + H plus c + NADPH_c -> CDP 4 dehydro 3 6 dideoxy D glucose c + H2O_c + NADP_c in the cytosol. CDP 4 dehydro 6 deoxyglucose reductase (NADP) (EC 1.17.1.1), encoded by GenBank_DegT/DnrJ/EryC1/StrS_aminotransferase_Clo1313_0145.

Genes: GenBank_UDP__N__acetylglucosamine_pyrophosphorylase_Clo1313_0217, GenBank_NAD__dependent_epimerase/dehydratase_Clo1313_1999, GenBank_NAD__dependent_epimerase/dehydratase_Clo1313_0892, GenBank_UDP__N__acetylenolpyruvoylglucosamine_reductase_Clo1313_2119, GenBank_DegT/DnrJ/EryC1/StrS_aminotransferase_Clo1313_0145, GenBank_acylneuraminate_cytidylyltransferase_Clo1313_0228, GenBank_nucleotide_sugar_dehydrogenase_Clo1313_3003